One subsystem of BL (cumbof/muODE), a genome-scale metabolic model of an organism or community that the file does not name: 41 reactions and 6 genes.

reaction | equation | compartment | EC | gene rule | PMID
L-Leucine:2-oxoglutarate aminotransferase | 2-Oxoglutarate + L-Leucine <-> L-Glutamate + 4MOP | cytosol | 2.6.1.42 | CP001095_1_1625 | -
L-Valine:2-oxoglutarate aminotransferase | 2-Oxoglutarate + L-Valine <-> L-Glutamate + 3-Methyl-2-oxobutanoate | cytosol | 2.6.1.42 | CP001095_1_1625 | -
L-Isoleucine:2-oxoglutarate aminotransferase | 2-Oxoglutarate + L-Isoleucine <-> L-Glutamate + 3MOP | cytosol | 2.6.1.42 | CP001095_1_1625 | -
Butyryl-[acyl-carrier protein]:malonyl-CoA C-acyltransferase(decarboxylating, oxoacyl- and enoyl-reducing) | H+ + NADH + But-2-enoyl-[acyl-carrier protein] -> NAD + Butyryl-ACP | cytosol | 2.3.1.85, 2.3.1.86 | CP001095_1_1054 or CP001095_1_1631 or CP001095_1_2346 or CP001095_1_425 or CP001095_1_607 | -
butyryl-[acyl-carrier protein]:malonyl-[acyl-carrier-protein] C-acyltransferase (decarboxylating) | H+ + Butyryl-ACP + Malonyl-acyl-carrierprotein- -> CO2 + 3-Oxohexanoyl-[acp] + ACP | cytosol | 2.3.1.85, 2.3.1.86 | CP001095_1_1054 or CP001095_1_1631 or CP001095_1_425 or CP001095_1_607 | -
(3R)-3-Hydroxyhexanoyl-[acyl-carrier-protein]:NADP+ oxidoreductase | NADP + D-3-Hydroxyhexanoyl-[acp] <-> H+ + NADPH + 3-Oxohexanoyl-[acp] | cytosol | 2.3.1.85, 2.3.1.86 | CP001095_1_1054 or CP001095_1_1631 or CP001095_1_2346 or CP001095_1_425 or CP001095_1_607 | -
Dodecanoyl-[acyl-carrier protein]:malonyl-CoA C-acyltransferase(decarboxylating, oxoacyl- and enoyl-reducing) | H+ + NADH + (2E)-Dodecenoyl-[acp] -> NAD + Dodecanoyl-ACP | cytosol | 2.3.1.85, 2.3.1.86 | CP001095_1_1054 or CP001095_1_1631 or CP001095_1_2346 or CP001095_1_425 or CP001095_1_607 | -
dodecanoyl-[acyl-carrier-protein]:malonyl-[acyl-carrier-protein] C-acyltransferase (decarboxylating) | H+ + Dodecanoyl-ACP + Malonyl-acyl-carrierprotein- -> CO2 + 3-oxotetradecanoyl-acp + ACP | cytosol | 2.3.1.85, 2.3.1.86 | CP001095_1_1054 or CP001095_1_1631 or CP001095_1_425 or CP001095_1_607 | -
(3R)-3-Hydroxytetradecanoyl-[acyl-carrier-protein]:NADP+ oxidoreductase | NADP + HMA <-> H+ + NADPH + 3-oxotetradecanoyl-acp | cytosol | 2.3.1.85, 2.3.1.86 | CP001095_1_1054 or CP001095_1_1631 or CP001095_1_2346 or CP001095_1_425 or CP001095_1_607 | -
Dodecanoyl-[acyl-carrier-protein] hydrolase | H2O + Dodecanoyl-ACP -> H+ + ACP + ddca | cytosol | 3.1.2.21 | - | -
(3R)-3-Hydroxybutanoyl-[acyl-carrier-protein] hydro-lyase | D-3-Hydroxyhexanoyl-[acp] <-> H2O + (2E)-Hexenoyl-[acp] | cytosol | 2.3.1.85, 2.3.1.86 | CP001095_1_1054 or CP001095_1_1631 or CP001095_1_2346 or CP001095_1_425 or CP001095_1_607 | -
Hexanoyl-[acyl-carrier protein]:malonyl-CoA C-acyltransferase(decarboxylating, oxoacyl- and enoyl-reducing) | H+ + NADH + (2E)-Hexenoyl-[acp] -> NAD + Hexanoyl-ACP | cytosol | 2.3.1.85, 2.3.1.86 | CP001095_1_1054 or CP001095_1_1631 or CP001095_1_2346 or CP001095_1_425 or CP001095_1_607 | -
hexanoyl-[acyl-carrier protein]:malonyl-[acyl-carrier-protein] C-acyltransferase (decarboxylating) | H+ + Hexanoyl-ACP + Malonyl-acyl-carrierprotein- -> CO2 + 3-oxooctanoyl-acp + ACP | cytosol | 2.3.1.85, 2.3.1.86 | CP001095_1_1054 or CP001095_1_1631 or CP001095_1_425 or CP001095_1_607 | -
(3R)-3-Hydroxyoctanoyl-[acyl-carrier-protein]:NADP+ oxidoreductase | NADP + (R)-3-Hydroxyoctanoyl-[acyl-carrier protein] <-> H+ + NADPH + 3-oxooctanoyl-acp | cytosol | 2.3.1.85, 2.3.1.86 | CP001095_1_1054 or CP001095_1_1631 or CP001095_1_2346 or CP001095_1_425 or CP001095_1_607 | -
Hexanoyl-[acyl-carrier protein]:oxoacyl- and enoyl-reducing and thioester-hydrolysing) | H+ + NADPH + (2E)-Hexenoyl-[acp] -> NADP + Hexanoyl-ACP | cytosol | 2.3.1.85, 2.3.1.86 | CP001095_1_1054 or CP001095_1_1631 or CP001095_1_2346 or CP001095_1_425 or CP001095_1_607 | -
(3R)-3-Hydroxypalmitoyl-[acyl-carrier-protein] hydro-lyase | R-3-hydroxypalmitoyl-acyl-carrierprotein- <-> H2O + (2E)-Hexadecenoyl-[acp] | cytosol | 2.3.1.85, 2.3.1.86 | CP001095_1_1054 or CP001095_1_1631 or CP001095_1_2346 or CP001095_1_425 or CP001095_1_607 | -
Hexadecanoyl-[acyl-carrier protein]:malonyl-CoA C-acyltransferase(decarboxylating, oxoacyl- and enoyl-reducing) | H+ + NADH + (2E)-Hexadecenoyl-[acp] -> NAD + hexadecanoyl-acp | cytosol | 2.3.1.85, 2.3.1.86 | CP001095_1_1054 or CP001095_1_1631 or CP001095_1_2346 or CP001095_1_425 or CP001095_1_607 | -
Hexadecanoyl-[acyl-carrier protein:malonyl-CoA C-acyltransferase(decarboxylating, oxoacyl- and enoyl-reducing and thioester-hydrolysing) | H+ + NADPH + (2E)-Hexadecenoyl-[acp] -> NADP + hexadecanoyl-acp | cytosol | 2.3.1.85, 2.3.1.86 | CP001095_1_1054 or CP001095_1_1631 or CP001095_1_2346 or CP001095_1_425 or CP001095_1_607 | -
(3R)-3-Hydroxybutanoyl-[acyl-carrier-protein] hydro-lyase | (R)-3-Hydroxyoctanoyl-[acyl-carrier protein] -> H2O + (2E)-Octenoyl-[acp] | cytosol | 2.3.1.85, 2.3.1.86 | CP001095_1_1054 or CP001095_1_1631 or CP001095_1_2346 or CP001095_1_425 or CP001095_1_607 | -
Octanoyl-[acyl-carrier protein]:malonyl-CoA C-acyltransferase(decarboxylating, oxoacyl- and enoyl-reducing) | H+ + NADH + (2E)-Octenoyl-[acp] -> NAD + Octanoyl-ACP | cytosol | 2.3.1.85, 2.3.1.86 | CP001095_1_1054 or CP001095_1_1631 or CP001095_1_2346 or CP001095_1_425 or CP001095_1_607 | -
Octanoyl-[acyl-carrier protein]:malonyl-[acyl-carrier-protein] C-acyltransferase (decarboxylating) | H+ + Octanoyl-ACP + Malonyl-acyl-carrierprotein- -> CO2 + 3-oxodecanoyl-acp + ACP | cytosol | 2.3.1.85, 2.3.1.86 | CP001095_1_1054 or CP001095_1_1631 or CP001095_1_425 or CP001095_1_607 | -
(3R)-3-Hydroxydecanoyl-[acyl-carrier-protein]:NADP+ oxidoreductase | H+ + NADPH + 3-oxodecanoyl-acp -> NADP + (R)-3-Hydroxydecanoyl-[acyl-carrier protein] | cytosol | 2.3.1.85, 2.3.1.86 | CP001095_1_1054 or CP001095_1_1631 or CP001095_1_2346 or CP001095_1_425 or CP001095_1_607 | -
(3R)-3-Hydroxybutanoyl-[acyl-carrier-protein] hydro-lyase | (R)-3-Hydroxydecanoyl-[acyl-carrier protein] <-> H2O + (2E)-Decenoyl-[acp] | cytosol | 2.3.1.85, 2.3.1.86 | CP001095_1_1054 or CP001095_1_1631 or CP001095_1_2346 or CP001095_1_425 or CP001095_1_607 | -
Decanoyl-[acyl-carrier protein]:malonyl-CoA C-acyltransferase(decarboxylating, oxoacyl- and enoyl-reducing) | H+ + NADH + (2E)-Decenoyl-[acp] -> NAD + Decanoyl-ACP | cytosol | 2.3.1.85, 2.3.1.86 | CP001095_1_1054 or CP001095_1_1631 or CP001095_1_2346 or CP001095_1_425 or CP001095_1_607 | -
Decanoyl-[acyl-carrier protein]:malonyl-[acyl-carrier-protein] C-acyltransferase (decarboxylating) | H+ + Decanoyl-ACP + Malonyl-acyl-carrierprotein- -> CO2 + 3-oxododecanoyl-acp + ACP | cytosol | 2.3.1.85, 2.3.1.86 | CP001095_1_1054 or CP001095_1_1631 or CP001095_1_425 or CP001095_1_607 | -
(3R)-3-Hydroxydodecanoyl-[acyl-carrier-protein]:NADP+ oxidoreductase | NADP + D-3-Hydroxydodecanoyl-[acp] <-> H+ + NADPH + 3-oxododecanoyl-acp | cytosol | 2.3.1.85, 2.3.1.86 | CP001095_1_1054 or CP001095_1_1631 or CP001095_1_2346 or CP001095_1_425 or CP001095_1_607 | -
fatty-acyl-ACP hydrolase | H2O + Decanoyl-ACP -> H+ + ACP + Decanoate | cytosol | 3.1.2.14 | - | -
Decanoyl-[acyl-carrier protein]:malonyl-CoA C-acyltransferase(decarboxylating, oxoacyl- and enoyl-reducing and thioester-hydrolysing) | H+ + NADPH + (2E)-Decenoyl-[acp] -> NADP + Decanoyl-ACP | cytosol | 2.3.1.85, 2.3.1.86 | CP001095_1_1054 or CP001095_1_1631 or CP001095_1_2346 or CP001095_1_425 or CP001095_1_607 | -
fatty-acyl-ACP hydrolase | H2O + Octanoyl-ACP -> H+ + ACP + octanoate | cytosol | 3.1.2.14 | - | -
Octanoyl-[acyl-carrier protein]:malonyl-CoA C-acyltransferase(decarboxylating, oxoacyl- and enoyl-reducing and thioester-hydrolysing) | H+ + NADPH + (2E)-Octenoyl-[acp] -> NADP + Octanoyl-ACP | cytosol | 2.3.1.85, 2.3.1.86 | CP001095_1_1054 or CP001095_1_1631 or CP001095_1_2346 or CP001095_1_425 or CP001095_1_607 | -
(3R)-3-Hydroxypalmitoyl-[acyl-carrier-protein] hydro-lyase | HMA <-> H2O + (2E)-Tetradecenoyl-[acp] | cytosol | 2.3.1.85, 2.3.1.86 | CP001095_1_1054 or CP001095_1_1631 or CP001095_1_2346 or CP001095_1_425 or CP001095_1_607 | -
Tetradecanoyl-[acyl-carrier protein]:malonyl-CoA C-acyltransferase(decarboxylating, oxoacyl- and enoyl-reducing) | H+ + NADH + (2E)-Tetradecenoyl-[acp] -> NAD + Myristoyl-ACP | cytosol | 2.3.1.85, 2.3.1.86 | CP001095_1_1054 or CP001095_1_1631 or CP001095_1_2346 or CP001095_1_425 or CP001095_1_607 | -
Tetradecanoyl-[acyl-carrier protein]:malonyl-[acyl-carrier-protein] C-acyltransferase (decarboxylating) | H+ + Myristoyl-ACP + Malonyl-acyl-carrierprotein- -> CO2 + 3-oxohexadecanoyl-acp + ACP | cytosol | 2.3.1.85, 2.3.1.86 | CP001095_1_1054 or CP001095_1_1631 or CP001095_1_425 or CP001095_1_607 | -
(3R)-3-Hydroxypalmitoyl-[acyl-carrier-protein]:NADP+ oxidoreductase | NADP + R-3-hydroxypalmitoyl-acyl-carrierprotein- <-> H+ + NADPH + 3-oxohexadecanoyl-acp | cytosol | 2.3.1.85, 2.3.1.86 | CP001095_1_1054 or CP001095_1_1631 or CP001095_1_2346 or CP001095_1_425 or CP001095_1_607 | -
fatty-acyl-ACP hydrolase | H2O + Myristoyl-ACP -> H+ + ACP + Myristic acid | cytosol | 3.1.2.14 | - | -
Tetradecanoyl-[acyl-carrier protein]:malonyl-CoA C-acyltransferase(decarboxylating, oxoacyl- and enoyl-reducing and thioester-hydrolysing) | H+ + NADPH + (2E)-Tetradecenoyl-[acp] -> NADP + Myristoyl-ACP | cytosol | 2.3.1.85, 2.3.1.86 | CP001095_1_1054 or CP001095_1_1631 or CP001095_1_2346 or CP001095_1_425 or CP001095_1_607 | -
(3R)-3-Hydroxybutanoyl-[acyl-carrier protein]:NADP+ oxidoreductase | NADP + (R)-3-Hydroxybutanoyl-[acyl-carrier protein] <-> H+ + NADPH + Acetoacetyl-ACP | cytosol | 2.3.1.85, 2.3.1.86 | CP001095_1_1054 or CP001095_1_1631 or CP001095_1_2346 or CP001095_1_425 or CP001095_1_607 | -
Acyl-[acyl-carrier-protein]:malonyl-[acyl-carrier-protein] C-acyltransferase (decarboxylating) | H+ + Malonyl-acyl-carrierprotein- + Acetyl-ACP -> CO2 + Acetoacetyl-ACP + ACP | cytosol | 2.3.1.85, 2.3.1.86 | CP001095_1_1054 or CP001095_1_1631 or CP001095_1_425 or CP001095_1_607 | -
Dodecanoyl-[acyl-carrier protein]: malonyl-CoA C-acyltransferase(decarboxylating, oxoacyl- and enoyl-reducing and thioester-hydrolysing) | H+ + NADPH + (2E)-Dodecenoyl-[acp] -> NADP + Dodecanoyl-ACP | cytosol | 2.3.1.85, 2.3.1.86 | CP001095_1_1054 or CP001095_1_1631 or CP001095_1_2346 or CP001095_1_425 or CP001095_1_607 | -
fatty-acyl-ACP hydrolase | H2O + Octadecanoyl-ACP -> H+ + ACP + ocdca | cytosol | 3.1.2.14 | - | -
RXN-9548 | H2O + Stearoyl-[acyl-carrier protein] -> H+ + ACP + ocdca | cytosol | 3.1.2.14 | - | -

Genes: CP001095_1_1625, CP001095_1_1054, CP001095_1_1631, CP001095_1_2346, CP001095_1_425, CP001095_1_607

Subsystem: odd iso-branched-chain fatty acid biosynthesis